2032625.0 (lanl/friendlyNets): biotin biosynthesis I
Organism: Halomonas salipaludis
10 reactions and 15 genes.
The model file names no subsystems; reactions are grouped by the subsystem or pathway that their identifiers have in BiGG, VMH, KEGG or MetaCyc, so a group may be only a fragment of its pathway.

- S-Adenosyl-L-methionine + Malonyl-acyl-carrierprotein- ⇌ S-Adenosyl-homocysteine + Malonyl-acp-methyl-ester in the cytosol. rxn41452_c0 (EC 2.1.1.197), encoded by WP_229359168.1.
- Malonyl-acp-methyl-ester + Malonyl-acyl-carrierprotein- ⇌ CO2 + ACP + 3-Ketoglutaryl-ACP-methyl-ester in the cytosol. 3-oxo-glutaryl-[acp] methyl ester synthase, encoded by WP_095619797.1 or WP_095623194.1 or WP_095622127.1 or WP_095622801.1 or WP_095618845.1 or WP_095619794.1 or WP_095619780.1.
- 3-Ketoglutaryl-ACP-methyl-ester + NADPH + H+ ⇌ 3-Hydroxyglutaryl-ACP-methyl-ester + NADP in the cytosol. 3-oxo-glutaryl-[acp] methyl ester reductase (EC 1.1.1.100), encoded by WP_095622126.1 or WP_095619796.1.
- 3-Hydroxyglutaryl-ACP-methyl-ester → H2O + Enoylglutaryl-ACP-methyl-esters in the cytosol. RXN-11477 (EC 4.2.1.59), encoded by WP_095621766.1.
- Enoylglutaryl-ACP-methyl-esters + NADPH + H+ ⇌ Glutaryl-ACP-methyl-esters + NADP in the cytosol. RXN-11478 (EC 1.3.1.10), encoded by WP_095623295.1 or WP_095622786.1.
- Malonyl-acyl-carrierprotein- + Glutaryl-ACP-methyl-esters → CO2 + ACP + 3-Ketopimeloyl-ACP-methyl-esters in the cytosol. RXN-11479 (EC 2.3.1.41), encoded by WP_095619780.1 or WP_095619797.1 or WP_095623194.1 or WP_095619794.1.
- 3-Ketopimeloyl-ACP-methyl-esters + NADPH + H+ ⇌ NADP + 3-hydroxypimeloyl-ACP-methyl-esters in the cytosol. 3-oxo-pimeloyl-[acp] methyl ester reductase (EC 1.1.1.100), encoded by WP_095620610.1 or WP_095622126.1 or WP_095619796.1.
- 3-hydroxypimeloyl-ACP-methyl-esters → H2O + Enoylpimeloyl-ACP-methyl-esters in the cytosol. RXN-11481 (EC 4.2.1.59), encoded by WP_095621766.1.
- Enoylpimeloyl-ACP-methyl-esters + NADPH + H+ ⇌ NADP + O-[S-(6-methoxycarbonylhexanoyl)pantetheine-4'-phosphoryl]-L-serine(1-) residue in the cytosol. RXN-11482 (EC 1.3.1.10), encoded by WP_095623295.1 or WP_095622786.1.
- 2 S-Adenosyl-L-methionine + L-Cysteine + Dethiobiotin → L-Alanine + 2 L-Methionine + BIOT + 2 5'-Deoxyadenosine in the cytosol. biotin synthase (EC 2.8.1.6), encoded by WP_095622888.1.